A KEGG organism pathway
Organism: Allorhizobium ampelinum (Prokaryotes > Bacteria > Alphaproteobacteria > Allorhizobium)
Projected from a reference pathway through KEGG orthologs, so not all of it need apply to this organism.

[Reaction sequence 1]
1. ADP => dADP. dADP + Thioredoxin disulfide + H2O <=> Thioredoxin + ADP (R02017, EC 1.17.4.1). Catalysed by ribonucleoside-diphosphate reductase alpha chain: nrdE (Avi_2599), Avi_7387; ribonucleoside-diphosphate reductase beta chain: nrdF (Avi_7388).
2. dADP <=> dATP. ATP + dADP <=> ADP + dATP (R01137, EC 2.7.4.6). Catalysed by nucleoside-diphosphate kinase: ndk (Avi_1552).
3. New starting compound: GDP => dGDP. dGDP + Thioredoxin disulfide + H2O <=> GDP + Thioredoxin (R02019, EC 1.17.4.1). Catalysed by ribonucleoside-diphosphate reductase alpha chain: nrdE, Avi_7387; ribonucleoside-diphosphate reductase beta chain: nrdF.
4. dGDP <=> dGTP. ATP + dGDP <=> ADP + dGTP (R01857, EC 2.7.4.6). Catalysed by nucleoside-diphosphate kinase: ndk.
5. New starting compound: CDP => dCDP. dCDP + Thioredoxin disulfide + H2O <=> Thioredoxin + CDP (R02024, EC 1.17.4.1). Catalysed by ribonucleoside-diphosphate reductase alpha chain: nrdE, Avi_7387; ribonucleoside-diphosphate reductase beta chain: nrdF.
6. dCDP <=> dCTP. ATP + dCDP <=> ADP + dCTP (R02326, EC 2.7.4.6). Catalysed by nucleoside-diphosphate kinase: ndk.
7. New starting compound: UDP <=> dUDP. dUDP + Thioredoxin disulfide + H2O <=> Thioredoxin + UDP (R02018, EC 1.17.4.1). Catalysed by ribonucleoside-diphosphate reductase alpha chain: nrdE, Avi_7387; ribonucleoside-diphosphate reductase beta chain: nrdF.
8. dUDP <=> dUTP. ATP + dUDP <=> ADP + dUTP (R02331, EC 2.7.4.6). Catalysed by nucleoside-diphosphate kinase: ndk.

[Reaction sequence 2]
1. UDP <=> dUDP. Reaction R02018 (nrdE, Avi_7387, nrdF), as in step 7 of reaction sequence 1.
2. dUDP <=> dUTP. Reaction R02331 (ndk), as in step 8 of reaction sequence 1.
3. dUTP => dUMP. dUTP + H2O <=> dUMP + Diphosphate (R02100, EC 3.6.1.23). Catalysed by dUTP diphosphatase: dut (Avi_0368).
4. dUMP => dTMP. dUMP + 5,10-Methylenetetrahydrofolate <=> Dihydrofolate + dTMP (R02101, EC 2.1.1.45). Catalysed by thymidylate synthase: thyA (Avi_2822).
5. dTMP => dTDP. ATP + dTMP <=> ADP + dTDP (R02094, EC 2.7.4.9). Catalysed by dTMP kinase: tmk (Avi_2155).
6. dTDP <=> dTTP. ATP + dTDP <=> ADP + dTTP (R02093, EC 2.7.4.6). Catalysed by nucleoside-diphosphate kinase: ndk.

[Reaction sequence 3]
1. IMP => Xanthosine 5'-phosphate. IMP + NAD+ + H2O <=> Xanthosine 5'-phosphate + NADH + H+ (R01130, EC 1.1.1.205). Catalysed by IMP dehydrogenase: guaB (Avi_5770).
2. Xanthosine 5'-phosphate => GMP. ATP + Xanthosine 5'-phosphate + Ammonia <=> AMP + Diphosphate + GMP (R01230, EC 6.3.5.2). Catalysed by GMP synthase (glutamine-hydrolysing): guaA (Avi_0327), guaA (Avi_4150). Alternatively: ATP + Xanthosine 5'-phosphate + L-Glutamine + H2O <=> AMP + Diphosphate + GMP + L-Glutamate (R01231, EC 6.3.5.2). Catalysed by GMP synthase (glutamine-hydrolysing): guaA.
3. GMP <=> GDP. ATP + GMP <=> ADP + GDP (R00332, EC 2.7.4.8). Catalysed by guanylate kinase: gmk (Avi_1535).
4. GDP <=> GTP. ATP + GDP <=> ADP + GTP (R00330, EC 2.7.4.6). Catalysed by nucleoside-diphosphate kinase: ndk.

[Reaction sequence 4]
1. UMP <=> UDP. ATP + UMP <=> ADP + UDP (R00158, EC 2.7.4.22). Catalysed by uridylate kinase: pyrH (Avi_2524).
2. UDP <=> UTP. ATP + UDP <=> ADP + UTP (R00156, EC 2.7.4.6). Catalysed by nucleoside-diphosphate kinase: ndk.
3. UTP => CTP. ATP + UTP + Ammonia <=> ADP + Orthophosphate + CTP (R00571, EC 6.3.4.2). Catalysed by CTP synthase: pyrG (Avi_2233). Alternatively: ATP + UTP + L-Glutamine + H2O <=> ADP + Orthophosphate + CTP + L-Glutamate (R00573, EC 6.3.4.2). Catalysed by CTP synthase: pyrG.
4. CTP <=> CDP. ATP + CDP <=> ADP + CTP (R00570, EC 2.7.4.6). Catalysed by nucleoside-diphosphate kinase: ndk.

[Reaction sequence 5 (genes listed for only part of it)]
1. AMP => IMP. Reaction R00181. No gene is listed for this step.
2. IMP => Inosine. IMP + H2O <=> Inosine + Orthophosphate (R01126, EC 3.1.3.5). Catalysed by 5'/3'-nucleotidase: surE (Avi_2664); 5'-nucleotidase / UDP-sugar diphosphatase: Avi_3711.
3. From the substrate of step 1: AMP => Adenosine. AMP + H2O <=> Adenosine + Orthophosphate (R00183, EC 3.1.3.5). Catalysed by 5'/3'-nucleotidase: surE; 5'-nucleotidase / UDP-sugar diphosphatase: Avi_3711.
4. Adenosine => Inosine. Adenosine + H2O <=> Inosine + Ammonia (R01560, EC 3.5.4.4). Catalysed by adenosine deaminase: add (Avi_0230); purine-nucleoside/S-methyl-5'-thioadenosine phosphorylase / adenosine deaminase: Avi_3173.
5. Inosine <=> Hypoxanthine. Inosine + Orthophosphate <=> Hypoxanthine + alpha-D-Ribose 1-phosphate (R01863, EC 2.4.2.1). Catalysed by purine-nucleoside phosphorylase: Avi_0263; purine-nucleoside/S-methyl-5'-thioadenosine phosphorylase / adenosine deaminase: Avi_3173.
6. Hypoxanthine => Xanthine. Hypoxanthine + NAD+ + H2O <=> Xanthine + NADH + H+ (R01768, EC 1.17.1.4). Catalysed by xanthine dehydrogenase YagR molybdenum-binding subunit: Avi_2456, Avi_5107; xanthine dehydrogenase YagS FAD-binding subunit: Avi_2457, Avi_5106; xanthine dehydrogenase iron-sulfur-binding subunit: xdhA (Avi_5434); xanthine dehydrogenase small subunit: xdhA (Avi_3320); xanthine dehydrogenase large subunit: xdhB (Avi_3321); xanthine dehydrogenase YagT iron-sulfur-binding subunit: Avi_2459, Avi_5103.
7. Xanthine => Urate. Xanthine + NAD+ + H2O <=> Urate + NADH + H+ (R02103, EC 1.17.1.4). Catalysed by xanthine dehydrogenase YagR molybdenum-binding subunit: Avi_2456, Avi_5107; xanthine dehydrogenase YagS FAD-binding subunit: Avi_2457, Avi_5106; xanthine dehydrogenase iron-sulfur-binding subunit: xdhA; xanthine dehydrogenase small subunit: xdhA; xanthine dehydrogenase large subunit: xdhB; xanthine dehydrogenase YagT iron-sulfur-binding subunit: Avi_2459, Avi_5103.

[Reaction sequence 6]
1. IMP => N6-(1,2-Dicarboxyethyl)-AMP. GTP + IMP + L-Aspartate <=> GDP + Orthophosphate + N6-(1,2-Dicarboxyethyl)-AMP (R01135, EC 6.3.4.4). Catalysed by adenylosuccinate synthase: purA (Avi_3544), purA (Avi_7550).
2. N6-(1,2-Dicarboxyethyl)-AMP => AMP. N6-(1,2-Dicarboxyethyl)-AMP <=> Fumarate + AMP (R01083, EC 4.3.2.2). Catalysed by adenylosuccinate lyase: purB (Avi_2417).
3. AMP <=> ADP. ATP + AMP <=> 2 ADP (R00127, EC 2.7.4.3). Catalysed by adenylate kinase: adk (Avi_1864).
4. ADP <=> ATP. ATP + NDP <=> ADP + Nucleoside triphosphate (R00331, EC 2.7.4.6). Catalysed by nucleoside-diphosphate kinase: ndk.

[Reaction sequence 7]
1. GMP => Guanosine. GMP + H2O <=> Guanosine + Orthophosphate (R01227, EC 3.1.3.5). Catalysed by 5'/3'-nucleotidase: surE; 5'-nucleotidase / UDP-sugar diphosphatase: Avi_3711.
2. Guanosine <=> Guanine. Guanosine + Orthophosphate <=> Guanine + alpha-D-Ribose 1-phosphate (R02147, EC 2.4.2.1). Catalysed by purine-nucleoside phosphorylase: Avi_0263; purine-nucleoside/S-methyl-5'-thioadenosine phosphorylase / adenosine deaminase: Avi_3173.
3. Guanine => Xanthine. Guanine + H2O <=> Xanthine + Ammonia (R01676, EC 3.5.4.3). Catalysed by guanine deaminase: guaD (Avi_3326), Avi_5414.
4. Xanthine => Urate. Reaction R02103 (Avi_2456, Avi_5107, Avi_2457, Avi_5106, xdhA, xdhB, Avi_2459, Avi_5103), as in step 7 of reaction sequence 5.

[Further reactions]
* AMP => Adenine. AMP + H2O <=> Adenine + D-Ribose 5-phosphate (R00182, EC 3.2.2.4). Catalysed by AMP nucleosidase: amn (Avi_1414).
* Adenine <=> AMP. AMP + Diphosphate <=> Adenine + 5-Phospho-alpha-D-ribose 1-diphosphate (R00190, EC 2.4.2.7). Catalysed by adenine phosphoribosyltransferase: apt (Avi_3201).
* Adenine => Hypoxanthine. Adenine + H2O <=> Hypoxanthine + Ammonia (R01244, EC 3.5.4.2). Catalysed by adenine deaminase: ade (Avi_3297), ade (Avi_5424).
* Hypoxanthine => IMP. IMP + Diphosphate <=> Hypoxanthine + 5-Phospho-alpha-D-ribose 1-diphosphate (R01132, EC 2.4.2.8). Catalysed by hypoxanthine phosphoribosyltransferase: hpt (Avi_4024).
* dGTP => Deoxyguanosine. dGTP + H2O <=> Deoxyguanosine + Triphosphate (R01856, EC 3.1.5.1). Catalysed by dGTPase: dgt (Avi_2676).
* dGMP => Deoxyguanosine. dGMP + H2O <=> Deoxyguanosine + Orthophosphate (R01968, EC 3.1.3.5, 3.1.3.89). Catalysed by 5'/3'-nucleotidase: surE; 5'-nucleotidase: Avi_1461, Avi_6152; 5'-nucleotidase / UDP-sugar diphosphatase: Avi_3711.
* Deoxyguanosine <=> Guanine. Deoxyguanosine + Orthophosphate <=> Guanine + 2-Deoxy-D-ribose 1-phosphate (R01969, EC 2.4.2.1). Catalysed by purine-nucleoside phosphorylase: Avi_0263.
* Guanine => GMP. GMP + Diphosphate <=> Guanine + 5-Phospho-alpha-D-ribose 1-diphosphate (R01229, EC 2.4.2.22, 2.4.2.8). Catalysed by hypoxanthine phosphoribosyltransferase: hpt; xanthine phosphoribosyltransferase: gpt (Avi_2602).
* dGMP <=> dGDP. ATP + dGMP <=> ADP + dGDP (R02090, EC 2.7.4.8). Catalysed by guanylate kinase: gmk.
* Cytosine => Uracil. Cytosine + H2O <=> Uracil + Ammonia (R00974, EC 3.5.4.1). Catalysed by cytosine/creatinine deaminase: Avi_2102, Avi_3553, Avi_5276, Avi_5410.
* Uracil => UMP. UMP + Diphosphate <=> Uracil + 5-Phospho-alpha-D-ribose 1-diphosphate (R00966, EC 2.4.2.9). Catalysed by uracil phosphoribosyltransferase: upp (Avi_0231).
* UMP => Uridine. UMP + H2O <=> Uridine + Orthophosphate (R00963, EC 3.1.3.5). Catalysed by 5'/3'-nucleotidase: surE; 5'-nucleotidase / UDP-sugar diphosphatase: Avi_3711.
* CMP => Cytidine. CMP + H2O <=> Cytidine + Orthophosphate (R00511, EC 3.1.3.5). Catalysed by 5'/3'-nucleotidase: surE; 5'-nucleotidase / UDP-sugar diphosphatase: Avi_3711.
* CMP <=> CDP. ATP + CMP <=> ADP + CDP (R00512, EC 2.7.4.25). Catalysed by CMP/dCMP kinase: cmk (Avi_0193).
* Cytidine => Uridine. Cytidine + H2O <=> Uridine + Ammonia (R01878, EC 3.5.4.5). Catalysed by cytidine deaminase: cdd (Avi_0262).
* dUMP => dUDP. ATP + dUMP <=> ADP + dUDP (R02098, EC 2.7.4.9). Catalysed by dTMP kinase: tmk.
* dUMP => Deoxyuridine. dUMP + H2O <=> Deoxyuridine + Orthophosphate (R02102, EC 3.1.3.5, 3.1.3.89). Catalysed by 5'/3'-nucleotidase: surE; 5'-nucleotidase: Avi_1461, Avi_6152; 5'-nucleotidase / UDP-sugar diphosphatase: Avi_3711.
* Deoxyuridine => dUMP. ATP + Deoxyuridine <=> ADP + dUMP (R02099, EC 2.7.1.21). Catalysed by thymidine kinase: tdk (Avi_3277).
* dCMP => Deoxycytidine. dCMP + H2O <=> Deoxycytidine + Orthophosphate (R01664, EC 3.1.3.5, 3.1.3.89). Catalysed by 5'/3'-nucleotidase: surE; 5'-nucleotidase: Avi_1461, Avi_6152; 5'-nucleotidase / UDP-sugar diphosphatase: Avi_3711.
* dCMP <=> dCDP. ATP + dCMP <=> ADP + dCDP (R01665, EC 2.7.4.25). Catalysed by CMP/dCMP kinase: cmk.
* Deoxycytidine => Deoxyuridine. Deoxycytidine + H2O <=> Deoxyuridine + Ammonia (R02485, EC 3.5.4.5). Catalysed by cytidine deaminase: cdd.
* dCTP => dUTP. dCTP + H2O <=> dUTP + Ammonia (R02325, EC 3.5.4.13). Catalysed by dCTP deaminase: dcd (Avi_0545).
* dTMP => Thymidine. dTMP + H2O <=> Thymidine + Orthophosphate (R01569, EC 3.1.3.5, 3.1.3.89). Catalysed by 5'/3'-nucleotidase: surE; 5'-nucleotidase: Avi_1461, Avi_6152; 5'-nucleotidase / UDP-sugar diphosphatase: Avi_3711.
* Thymidine => dTMP. ATP + Thymidine <=> ADP + dTMP (R01567, EC 2.7.1.21). Catalysed by thymidine kinase: tdk.
* Thymidine <=> Thymine. Thymidine + Orthophosphate <=> Thymine + 2-Deoxy-D-ribose 1-phosphate (R01570, EC 2.4.2.4). Catalysed by thymidine phosphorylase: deoA (Avi_0265).
* dTTP => dTMP. dTTP + H2O <=> dTMP + Diphosphate (R11323, EC 3.6.1.9, 3.6.1.-). Catalysed by nucleoside triphosphate diphosphatase: mazG (Avi_2144); nucleoside triphosphate pyrophosphatase: maf (Avi_0002), Avi_0638.
* Adenosine <=> Adenine. Adenosine + Orthophosphate <=> Adenine + alpha-D-Ribose 1-phosphate (R01561, EC 2.4.2.1). Catalysed by purine-nucleoside phosphorylase: Avi_0263; purine-nucleoside/S-methyl-5'-thioadenosine phosphorylase / adenosine deaminase: Avi_3173.
* Xanthine => Xanthosine 5'-phosphate. Xanthosine 5'-phosphate + Diphosphate <=> Xanthine + 5-Phospho-alpha-D-ribose 1-diphosphate (R02142, EC 2.4.2.22, 2.4.2.8). Catalysed by hypoxanthine phosphoribosyltransferase: hpt; xanthine phosphoribosyltransferase: gpt.
* Xanthosine 5'-phosphate => Xanthosine. Xanthosine 5'-phosphate + H2O <=> Xanthosine + Orthophosphate (R02719, EC 3.1.3.5). Catalysed by 5'/3'-nucleotidase: surE; 5'-nucleotidase / UDP-sugar diphosphatase: Avi_3711.
* Xanthosine <=> Xanthine. Xanthosine + Orthophosphate <=> Xanthine + alpha-D-Ribose 1-phosphate (R02297, EC 2.4.2.1). Catalysed by purine-nucleoside phosphorylase: Avi_0263.
* ATP => AMP. ATP + H2O <=> AMP + Diphosphate (R00087, EC 3.6.1.9). Catalysed by nucleoside triphosphate diphosphatase: mazG.
* GTP => GMP. GTP + H2O <=> GMP + Diphosphate (R00426, EC 3.6.1.9). Catalysed by nucleoside triphosphate diphosphatase: mazG.
* UTP => UMP. UTP + H2O <=> UMP + Diphosphate (R00662, EC 3.6.1.9, 3.6.1.-). Catalysed by nucleoside triphosphate diphosphatase: mazG; nucleoside triphosphate pyrophosphatase: maf, Avi_0638.
* CTP => CMP. CTP + H2O <=> CMP + Diphosphate (R00515, EC 3.6.1.9, 3.6.1.-). Catalysed by nucleoside triphosphate diphosphatase: mazG; nucleoside triphosphate pyrophosphatase: maf, Avi_0638.
* XTP => Xanthosine 5'-phosphate. XTP + H2O <=> Xanthosine 5'-phosphate + Diphosphate (R02720, EC 3.6.1.66). Catalysed by XTP/dITP diphosphohydrolase: rdgB (Avi_0395).
* dIDP <=> dITP. ATP + dIDP <=> ADP + dITP (R03530, EC 2.7.4.6). Catalysed by nucleoside-diphosphate kinase: ndk.
* dITP => 2'-Deoxyinosine 5'-phosphate. dITP + H2O <=> 2'-Deoxyinosine 5'-phosphate + Diphosphate (R03531, EC 3.6.1.66). Catalysed by XTP/dITP diphosphohydrolase: rdgB.
* 2'-Deoxyinosine 5'-phosphate => Deoxyinosine. 2'-Deoxyinosine 5'-phosphate + H2O <=> Deoxyinosine + Orthophosphate (R12958, EC 3.1.3.5, 3.1.3.89). Catalysed by 5'/3'-nucleotidase: surE; 5'-nucleotidase: Avi_1461, Avi_6152; 5'-nucleotidase / UDP-sugar diphosphatase: Avi_3711.
* Deoxyinosine <=> Hypoxanthine. Deoxyinosine + Orthophosphate <=> Hypoxanthine + 2-Deoxy-D-ribose 1-phosphate (R02748, EC 2.4.2.1). Catalysed by purine-nucleoside phosphorylase: Avi_0263.
* IDP <=> ITP. ATP + IDP <=> ADP + ITP (R00722, EC 2.7.4.6). Catalysed by nucleoside-diphosphate kinase: ndk.
* dAMP <=> dADP. ATP + dAMP <=> ADP + dADP (R01547, EC 2.7.4.3). Catalysed by adenylate kinase: adk.
* dAMP => Deoxyadenosine. dAMP + H2O <=> Deoxyadenosine + Orthophosphate (R02088, EC 3.1.3.5, 3.1.3.89). Catalysed by 5'/3'-nucleotidase: surE; 5'-nucleotidase: Avi_1461, Avi_6152; 5'-nucleotidase / UDP-sugar diphosphatase: Avi_3711.
* Deoxyadenosine => Deoxyinosine. Deoxyadenosine + H2O <=> Deoxyinosine + Ammonia (R02556, EC 3.5.4.4). Catalysed by adenosine deaminase: add.
* Deoxyadenosine <=> Adenine. Deoxyadenosine + Orthophosphate <=> Adenine + 2-Deoxy-D-ribose 1-phosphate (R02557, EC 2.4.2.1). Catalysed by purine-nucleoside phosphorylase: Avi_0263.

Name of this pathway: Nucleotide metabolism - Allorhizobium ampelinum
KEGG pathway avi01232
Class: Pathway map

[Modules complete in this genome]
* Adenine ribonucleotide biosynthesis, IMP => ADP,ATP (M00049)
* Guanine ribonucleotide biosynthesis, IMP => GDP,GTP (M00050)
* Pyrimidine ribonucleotide biosynthesis, UMP => UDP/UTP,CDP/CTP (M00052)
* Deoxyribonucleotide biosynthesis, ADP/GDP/CDP/UDP => dATP/dGTP/dCTP/dUTP (M00053)
* Pyrimidine deoxyribonucleotide biosynthesis, UDP => dTTP (M00938)
* Guanine ribonucleotide degradation, GMP => Urate (M00959)
* Adenine ribonucleotide degradation, AMP => Urate (M00958)
